ecHuman-integrated (HanhanXioyoge/ECOMAP): Reactions with no subsystem (part 68 of 108)
Organism: Homo sapiens
26638 reactions and 2328 genes.

15929. Fatty Acid Beta Xoidation (C14:1->C12:1), Peroxisomal
   5-tetradecenoyl-CoA + CoA + FAD + H2O + NAD+ => (3Z)-dodecenoyl-CoA + acetyl-CoA + FADH2 + H+ + NADH  (peroxisome)
   Genes: ACAA1 and EHHADH and HSD17B4 and ACOX1

15930. MAR03346_EXP_2, EC 1.3.3.6
   7-hexadecenoyl-CoA + FAD => FADH2 + trans,cis-hexadeca-2,7-dienoyl-CoA  (peroxisome)
   Genes: ACOX1

15931. Fatty Acid Beta Xoidation (C16:1->C14:1), Peroxisomal
   7-hexadecenoyl-CoA + CoA + FAD + H2O + NAD+ => 5-tetradecenoyl-CoA + acetyl-CoA + FADH2 + H+ + NADH  (peroxisome)
   Genes: ACAA1 and EHHADH and HSD17B4 and ACOX1

15932. MAR03342_EXP_2, EC 1.3.3.6
   FAD + oleoyl-CoA => FADH2 + trans,cis-octadeca-2,9-dienoyl-CoA  (peroxisome)
   Genes: ACOX1

15933. Beta Oxidation of Long Chain Fatty Acid, EC 4.2.1.74
   (15Z)-tetracosenoyl-CoA + 3 CoA + 3 FAD + 3 H2O + 3 NAD+ => 3 acetyl-CoA + 3 FADH2 + 3 H+ + 3 NADH + oleoyl-CoA  (peroxisome)
   Genes: ACAA1 and EHHADH and ACOX1

15934. MAR03330_EXP_1, EC 1.3.3.6
   (15Z)-tetracosenoyl-CoA + FAD => FADH2 + trans,cis-2,15-tetracosadienoyl-CoA  (peroxisome)
   Genes: ACOX3

15935. MAR03331, EC 4.2.1.17
   H2O + trans,cis-2,15-tetracosadienoyl-CoA => 3(S)-hydroxy-cis-15-tetracosaenoyl-CoA  (peroxisome)
   Genes: HADHA and EHHADH and ECI1 and ECI2

15936. MAR03332, EC 1.1.1.35, 1.1.1.211
   3(S)-hydroxy-cis-15-tetracosaenoyl-CoA + NAD+ => 3-oxo-cis-15-tetracosaenoyl-CoA + H+ + NADH  (peroxisome)
   Genes: ACAA1 and EHHADH and HSD17B4

15937. MAR03333, EC 2.3.1.16
   3-oxo-cis-15-tetracosaenoyl-CoA + CoA => (13Z)-docosenoyl-CoA + acetyl-CoA  (peroxisome)
   Genes: ACAA1 and MYO5B

15938. MAR03334_EXP_1, EC 1.3.3.6
   (13Z)-docosenoyl-CoA + FAD => FADH2 + trans,cis-2,13-docosadienoyl-CoA  (peroxisome)
   Genes: ACOX3

15939. MAR03335, EC 4.2.1.17
   H2O + trans,cis-2,13-docosadienoyl-CoA => 3(S)-hydroxy-13-cis-docosenoyl-CoA  (peroxisome)
   Genes: HADHA and EHHADH and ECI1 and ECI2

15940. MAR03336, EC 1.1.1.35, 1.1.1.211
   3(S)-hydroxy-13-cis-docosenoyl-CoA + NAD+ => 3-oxo-13cis-docosenoyl-CoA + H+ + NADH  (peroxisome)
   Genes: ACAA1 and EHHADH and HSD17B4

15941. MAR03337, EC 2.3.1.16
   3-oxo-13cis-docosenoyl-CoA + CoA => (11Z)-eicosenoyl-CoA + acetyl-CoA  (peroxisome)
   Genes: ACAA1 and MYO5B

15942. MAR03338_EXP_1, EC 1.3.3.6
   (11Z)-eicosenoyl-CoA + FAD => FADH2 + trans,cis-2,11-eicosadienoyl-CoA  (peroxisome)
   Genes: ACOX3

15943. MAR03339, EC 4.2.1.17
   H2O + trans,cis-2,11-eicosadienoyl-CoA => 3(S)-hydroxy-11-cis-eicosenoyl-CoA  (peroxisome)
   Genes: HADHA and EHHADH and ECI1 and ECI2

15944. MAR03340, EC 1.1.1.35, 1.1.1.211
   3(S)-hydroxy-11-cis-eicosenoyl-CoA + NAD+ => 3-oxo-11-cis-eicosenoyl-CoA + H+ + NADH  (peroxisome)
   Genes: ACAA1 and EHHADH and HSD17B4

15945. MAR03341, EC 2.3.1.16
   3-oxo-11-cis-eicosenoyl-CoA + CoA => acetyl-CoA + oleoyl-CoA  (peroxisome)
   Genes: ACAA1 and MYO5B

15946. MAR03338_EXP_2, EC 1.3.3.6
   (11Z)-eicosenoyl-CoA + FAD => FADH2 + trans,cis-2,11-eicosadienoyl-CoA  (peroxisome)
   Genes: ACOX1

15947. MAR03334_EXP_2, EC 1.3.3.6
   (13Z)-docosenoyl-CoA + FAD => FADH2 + trans,cis-2,13-docosadienoyl-CoA  (peroxisome)
   Genes: ACOX1

15948. MAR03330_EXP_2, EC 1.3.3.6
   (15Z)-tetracosenoyl-CoA + FAD => FADH2 + trans,cis-2,15-tetracosadienoyl-CoA  (peroxisome)
   Genes: ACOX1

15949. Fatty Acid Beta Oxidation (C24:1->C22:1), Peroxisomal
   (15Z)-tetracosenoyl-CoA + CoA + FAD + H2O + NAD+ => acetyl-CoA + FADH2 + H+ + NADH + 13-Docosenoyl Coenzyme A  (peroxisome)
   Genes: ACAA1 and EHHADH and HSD17B4 and ACOX1

15950. Fatty Acid Beta Oxidation (C22:1->C20:1), Peroxisomal
   CoA + FAD + H2O + NAD+ + 13-Docosenoyl Coenzyme A => acetyl-CoA + FADH2 + H+ + NADH + 11-Eicosenoyl Coenzyme A  (peroxisome)
   Genes: ACAA1 and EHHADH and HSD17B4 and ACOX1

15951. Fatty Acid Beta Xoidation (C20:1->C18:1), Peroxisomal
   CoA + FAD + H2O + NAD+ + 11-Eicosenoyl Coenzyme A => acetyl-CoA + FADH2 + H+ + NADH + 9-Octadecenoyl Coenzyme A  (peroxisome)
   Genes: ACAA1 and EHHADH and HSD17B4 and ACOX1

15952. Fatty Acid Beta Xoidation (C18:1->C16:1), Peroxisomal
   CoA + FAD + H2O + NAD+ + 9-Octadecenoyl Coenzyme A => 7-hexadecenoyl-CoA + acetyl-CoA + FADH2 + H+ + NADH  (peroxisome)
   Genes: ACAA1 and EHHADH and HSD17B4 and ACOX1

15953. MAR03326_EXP_2, EC 1.3.3.6
   FAD + hexacosenoyl-CoA => FADH2 + trans,cis-2,17-hexacosadienoyl-CoA  (peroxisome)
   Genes: ACOX1

15954. Alcohol Dehydrogenase (NADP+), EC 1.1.1.2
   alkyl-glycerone-3-phosphate + H+ + NADPH => NADP+ + 1-Alkyl-Sn-Glycerol 3-Phosphate  (cytosol)
   Genes: AKR1A1

15955. MAR03356_EXP_1, EC 1.3.3.6
   (13Z)-eicosenoyl-CoA + FAD => FADH2 + trans,cis-2,13-eicosadienoyl-CoA  (peroxisome)
   Genes: ACOX3

15956. MAR03357, EC 4.2.1.17
   H2O + trans,cis-2,13-eicosadienoyl-CoA => 3(S)-hydroxy-13-cis-eicosenoyl-CoA  (peroxisome)
   Genes: HADHA and EHHADH and ECI1 and ECI2

15957. MAR03358, EC 1.1.1.35, 1.1.1.211
   3(S)-hydroxy-13-cis-eicosenoyl-CoA + NAD+ => 3-oxo-13-cis-eicosenoyl-CoA + H+ + NADH  (peroxisome)
   Genes: ACAA1 and EHHADH and HSD17B4

15958. MAR03359, EC 2.3.1.16
   3-oxo-13-cis-eicosenoyl-CoA + CoA => acetyl-CoA + cis-vaccenoyl-CoA  (peroxisome)
   Genes: ACAA1 and MYO5B

15959. MAR03360_EXP_1, EC 1.3.3.6
   cis-vaccenoyl-CoA + FAD => FADH2 + trans,cis-octadeca-2,11-dienoyl-CoA  (peroxisome)
   Genes: ACOX3

15960. MAR03361, EC 4.2.1.17
   H2O + trans,cis-octadeca-2,11-dienoyl-CoA => (S)-3-hydroxy-11-cis-octadecenoyl-CoA  (peroxisome)
   Genes: HADHA and EHHADH and ECI1 and ECI2

15961. MAR03362, EC 1.1.1.35, 1.1.1.211
   (S)-3-hydroxy-11-cis-octadecenoyl-CoA + NAD+ => 3-oxo-11-cis-octadecenoyl-CoA + H+ + NADH  (peroxisome)
   Genes: ACAA1 and EHHADH and HSD17B4

15962. MAR03363, EC 2.3.1.16
   3-oxo-11-cis-octadecenoyl-CoA + CoA => acetyl-CoA + palmitoleoyl-CoA  (peroxisome)
   Genes: ACAA1 and MYO5B

15963. MAR03360_EXP_2, EC 1.3.3.6
   cis-vaccenoyl-CoA + FAD => FADH2 + trans,cis-octadeca-2,11-dienoyl-CoA  (peroxisome)
   Genes: ACOX1

15964. MAR03356_EXP_2, EC 1.3.3.6
   (13Z)-eicosenoyl-CoA + FAD => FADH2 + trans,cis-2,13-eicosadienoyl-CoA  (peroxisome)
   Genes: ACOX1

15965. Phytanate- Coenzyme A Ligase, EC 6.2.1.24
   ATP + CoA + (3S)-phytanic acid => AMP + PPi + 3(S)-Phytanoyl Coenzyme A  (cytosol)

15966. Phytanate- Coenzyme A Ligase, EC 6.2.1.24
   ATP + CoA + (3S)-phytanic acid => AMP + PPi + 3(S)-Phytanoyl Coenzyme A  (peroxisome)
   Genes: SLC27A2

15967. Phytanoyl Coenzyme A Dioxygenase, EC 1.14.11.18
   AKG + O2 + 3(S)-Phytanoyl Coenzyme A => CO2 + succinate + 3(S)-2-Hydroxyphytanoyl Coenzyme A  (peroxisome)
   Genes: PHYH

15968. MAR03385, EC 1.2.1.3
   3(S)-2-Hydroxyphytanoyl Coenzyme A => 2(S)-pristanal + formyl-CoA  (peroxisome)
   Genes: HACL1

15969. (reversible), EC 1.2.1.3
   2(S)-pristanal + formyl-CoA => 3(S)-2-Hydroxyphytanoyl Coenzyme A  (peroxisome)
   Genes: HACL1

15970. Long-Chain-Aldehyde Dehydrogenase, EC 1.2.1.48
   2(S)-pristanal + H2O + NAD+ => 2 H+ + NADH + (2S)-pristanic acid  (peroxisome)
   Genes: ALDH3A2

15971. Long-Chain-Aldehyde Dehydrogenase (reversible), EC 1.2.1.48
   2 H+ + NADH + (2S)-pristanic acid => 2(S)-pristanal + H2O + NAD+  (peroxisome)
   Genes: ALDH3A2

15972. Long-Chain-Fatty-Acid- Coenzyme A Ligase, EC 6.2.1.3
   ATP + CoA + (2S)-pristanic acid => (2S)-pristanoyl-CoA + AMP + PPi  (peroxisome)
   Genes: ACSL4

15973. (reversible), EC 5.1.99.4
   (2S)-pristanoyl-CoA => (2R)-pristanoyl-CoA  (peroxisome)
   Genes: AMACR

15974. MAR03491, EC 5.1.99.4
   (2R)-pristanoyl-CoA => (2S)-pristanoyl-CoA  (peroxisome)
   Genes: AMACR

15975. MAR03498_EXP_1, EC 1.3.3.6
   (2S)-pristanoyl-CoA + FAD => FADH2 + trans-2,3-dehydropristanoyl-CoA  (peroxisome)
   Genes: ACOX3

15976. MAR03501, EC 4.2.1.17
   H2O + trans-2,3-dehydropristanoyl-CoA => 3-hydroxypristanoyl-CoA  (peroxisome)
   Genes: HADHA and EHHADH and ECI1 and ECI2

15977. MAR03503, EC 1.1.1.35, 1.1.1.211
   3-hydroxypristanoyl-CoA + NAD+ => 3-ketopristanoyl-CoA + H+ + NADH  (peroxisome)
   Genes: ACAA1 and EHHADH and HSD17B4

15978. 4,8,12-trimethyltridecanoyl-CoA:propanoyl-CoA C2-4,8,12-trimethyltridecanoyltransferase, EC 2.3.1.154
   3-ketopristanoyl-CoA + CoA => 4,8,12-trimethyltridecanoyl-CoA + propanoyl-CoA  (peroxisome)
   Genes: ACAA1 and MYO5B

15979. MAR03506_EXP_1, EC 1.3.3.6
   4,8,12-trimethyltridecanoyl-CoA + FAD => (4R,8R,12R)-trimethyl-(2E)-tridecenoyl-CoA + FADH2  (peroxisome)
   Genes: ACOX3

15980. MAR03508, EC 4.2.1.17
   (4R,8R,12R)-trimethyl-(2E)-tridecenoyl-CoA + H2O => 3(R)-hydroxy-(4R,8R,12R)-trimethyl-tridecanoyl-CoA  (peroxisome)
   Genes: HADHA and EHHADH and ECI1 and ECI2

15981. MAR03509, EC 1.1.1.35, 1.1.1.211
   3(R)-hydroxy-(4R,8R,12R)-trimethyl-tridecanoyl-CoA + NAD+ => 3-oxo-(4R,8R,12R)-trimethyl-tridecanoyl-CoA + H+ + NADH  (peroxisome)
   Genes: ACAA1 and EHHADH and HSD17B4

15982. MAR03510, EC 2.3.1.16
   3-oxo-(4R,8R,12R)-trimethyl-tridecanoyl-CoA + CoA => (2R,6R,10R)-trimethyl-hendecanoyl-CoA + acetyl-CoA  (peroxisome)
   Genes: ACAA1 and MYO5B

15983. MAR03511, EC 5.1.99.4
   (2R,6R,10R)-trimethyl-hendecanoyl-CoA => (2S,6R,10R)-trimethyl-hendecanoyl-CoA  (peroxisome)
   Genes: AMACR

15984. MAR03512_EXP_1, EC 1.3.3.6
   (2S,6R,10R)-trimethyl-hendecanoyl-CoA + FAD => (2S,6R,10R)-trimethyl-(2E)-hendecenoyl-CoA + FADH2  (peroxisome)
   Genes: ACOX3

15985. MAR03513, EC 4.2.1.17
   (2S,6R,10R)-trimethyl-(2E)-hendecenoyl-CoA + H2O => 3(R)-hydroxy-(2S,6R,10)-trimethyl-hendecanoyl-CoA  (peroxisome)
   Genes: HADHA and EHHADH and ECI1 and ECI2

15986. MAR03514, EC 1.1.1.35, 1.1.1.211
   3(R)-hydroxy-(2S,6R,10)-trimethyl-hendecanoyl-CoA + NAD+ => 3-oxo-(2S,6R,10R)-trimethyl-hendecanoyl-CoA + H+ + NADH  (peroxisome)
   Genes: ACAA1 and EHHADH and HSD17B4

15987. MAR03515, EC 2.3.1.154
   3-oxo-(2S,6R,10R)-trimethyl-hendecanoyl-CoA + CoA => 4(R),8-dimethyl-nonanoyl-CoA + propanoyl-CoA  (peroxisome)
   Genes: ACAA1 and MYO5B

15988. MAR03512_EXP_2, EC 1.3.3.6
   (2S,6R,10R)-trimethyl-hendecanoyl-CoA + FAD => (2S,6R,10R)-trimethyl-(2E)-hendecenoyl-CoA + FADH2  (peroxisome)
   Genes: ACOX1

15989. MAR03506_EXP_2, EC 1.3.3.6
   4,8,12-trimethyltridecanoyl-CoA + FAD => (4R,8R,12R)-trimethyl-(2E)-tridecenoyl-CoA + FADH2  (peroxisome)
   Genes: ACOX1

15990. Fatty Acid Beta Oxidation (C13Br->C11Br), Peroxisomal
   4,8,12-trimethyltridecanoyl-CoA + CoA + FAD + H2O + NAD+ => acetyl-CoA + FADH2 + H+ + NADH + 2,6,10-Trimethyl Undecanoyl Coenzyme A  (peroxisome)
   Genes: ACAA1 and ACOX3 and EHHADH and HSD17B4

15991. Fatty Acid Beta Oxidation (C11Br->C9Br), Peroxisomal
   CoA + FAD + H2O + NAD+ + 2,6,10-Trimethyl Undecanoyl Coenzyme A => FADH2 + H+ + NADH + propanoyl-CoA + 4,8-Dimethylnonanoyl Coenzyme A  (peroxisome)
   Genes: ACAA1 and ACOX3 and EHHADH and HSD17B4

15992. MAR03498_EXP_2, EC 1.3.3.6
   (2S)-pristanoyl-CoA + FAD => FADH2 + trans-2,3-dehydropristanoyl-CoA  (peroxisome)
   Genes: ACOX1

15993. Long-Chain-Fatty-Acid- Coenzyme A Ligase, EC 6.2.1.3
   ATP + CoA + (2S)-pristanic acid => (2S)-pristanoyl-CoA + AMP + PPi  (peroxisome)
   Genes: ACSL5

15994. Long-Chain-Fatty-Acid- Coenzyme A Ligase, EC 6.2.1.3
   ATP + CoA + (2S)-pristanic acid => (2S)-pristanoyl-CoA + AMP + PPi  (peroxisome)
   Genes: ACSBG1

15995. Long-Chain-Fatty-Acid- Coenzyme A Ligase, EC 6.2.1.3
   ATP + CoA + (2S)-pristanic acid => (2S)-pristanoyl-CoA + AMP + PPi  (peroxisome)
   Genes: ACOT2

15996. Long-Chain-Fatty-Acid- Coenzyme A Ligase, EC 6.2.1.3
   ATP + CoA + (2S)-pristanic acid => (2S)-pristanoyl-CoA + AMP + PPi  (peroxisome)
   Genes: ACSL3

15997. Long-Chain-Fatty-Acid- Coenzyme A Ligase, EC 6.2.1.3
   ATP + CoA + (2S)-pristanic acid => (2S)-pristanoyl-CoA + AMP + PPi  (peroxisome)
   Genes: ACSBG2

15998. Long-Chain-Fatty-Acid- Coenzyme A Ligase, EC 6.2.1.3
   ATP + CoA + (2S)-pristanic acid => (2S)-pristanoyl-CoA + AMP + PPi  (peroxisome)
   Genes: SLC27A2

15999. Long-Chain-Fatty-Acid- Coenzyme A Ligase, EC 6.2.1.3
   ATP + CoA + (2S)-pristanic acid => (2S)-pristanoyl-CoA + AMP + PPi  (peroxisome)
   Genes: ACSL1

16000. Long-Chain-Fatty-Acid- Coenzyme A Ligase, EC 6.2.1.3
   ATP + CoA + (2S)-pristanic acid => (2S)-pristanoyl-CoA + AMP + PPi  (peroxisome)
   Genes: ACSL6

16001. Long-Chain-Fatty-Acid- Coenzyme A Ligase, EC 6.2.1.3
   ATP + CoA + (2S)-pristanic acid => (2S)-pristanoyl-CoA + AMP + PPi  (peroxisome)
   Genes: ACOT4

16002. Fatty Acid Activation (C15), Peroxisomal
   ATP + CoA + (2S)-pristanic acid => AMP + PPi + Pristanoyl Coenzyme A  (peroxisome)
   Genes: SLC27A2

16003. Peroxisomal Lumped Long Chain Fatty Acid Oxidation, EC 3.1.4.17
   3 CoA + 2 FAD + 3 H2O + 3 NAD+ + Pristanoyl Coenzyme A => acetyl-CoA + 2 FADH2 + 5 H+ + 3 NADH + 2 propanoyl-CoA + 4,8-Dimethylnonanoyl Coenzyme A  (peroxisome)
   Genes: ACAA1 and ACOX3 and EHHADH and HSD17B4

16004. Peroxisomal Acyl Coenzyme A Thioesterase
   H2O + Pristanoyl Coenzyme A => CoA + H+ + (2S)-pristanic acid  (peroxisome)
   Genes: ACOT2

16005. Fatty Acid Beta Oxidation (C15Br->C13Br), Peroxisomal
   CoA + FAD + H2O + NAD+ + Pristanoyl Coenzyme A => 4,8,12-trimethyltridecanoyl-CoA + FADH2 + H+ + NADH + propanoyl-CoA  (peroxisome)
   Genes: ACAA1 and ACOX3 and EHHADH and HSD17B4

16006. Formyl-CoA hydrolase
   formyl-CoA + H2O => CoA + formate + H+  (peroxisome)

16007. MAR03390, EC 1.14.13.30
   (2R)-pristanic acid + ATP + CoA => (2R)-pristanoyl-CoA + AMP + PPi  (cytosol)

16008. Peroxidase, EC 1.11.1.7
   dopamine + H2O2 => dopamine-O-quinone + 2 H2O  (lysosome)
   Genes: MPO

16009. Peroxidase, EC 1.11.1.7
   dopamine + H2O2 => dopamine-O-quinone + 2 H2O  (lysosome)
   Genes: PRDX6

16010. Peroxidase, EC 1.11.1.7
   dopamine + H2O2 => dopamine-O-quinone + 2 H2O  (peroxisome)

16011. MAR03435, EC 2.3.1.16
   NADPH + O2 + 24,25,26,27-Tetranor-23-Oxo-Hydroxyvitamin D3 => calcitroic acid + H2O + NADP+  (cytosol)

16012. MAR03436
   NADPH + O2 + 24,25,26,27-Tetranor-23-Oxo-Hydroxyvitamin D3 => calcitroic acid + H2O + NADP+  (mitochondria)
   Genes: CYP24A1

16013. MAR03466_EXP_1, EC 1.3.3.6
   FAD + gamma-linolenoyl-CoA => (2E,6Z,9Z,12Z)-octadecatetraenoyl-CoA + FADH2  (peroxisome)
   Genes: ACOX3

16014. MAR03467, EC 4.2.1.17
   (2E,6Z,9Z,12Z)-octadecatetraenoyl-CoA + H2O => 3(S)-hydroxy-(6Z,9Z,12Z)-octadecatrienoyl-CoA  (peroxisome)
   Genes: HADHA and EHHADH and ECI1 and ECI2

16015. MAR03466_EXP_2, EC 1.3.3.6
   FAD + gamma-linolenoyl-CoA => (2E,6Z,9Z,12Z)-octadecatetraenoyl-CoA + FADH2  (peroxisome)
   Genes: ACOX1

16016. Formyl-CoA hydrolase
   formyl-CoA + H2O => CoA + formate + H+  (cytosol)

16017. Phytanate:CoA ligase (AMP-forming), EC 6.2.1.24, 6.2.1.3
   ATP + CoA + (3R)-phytanic acid => AMP + (3R)-phytanoyl-CoA + PPi  (cytosol)
   Genes: SLC27A2

16018. MAR03537
   cholesterol-ester plasma pool => 0.0001 cholesterol-ester-10,13,16,19-docosa + 0.0001 cholesterol-ester-10,13,16-docosa + 0.0001 cholesterol-ester-10-hepta + 0.0001 cholesterol-ester-11,14,17-eico + 0.0001 cholesterol-ester-11,14-eicosa + 0.0001 cholesterol-ester-11-docose + 0.0001 cholesterol-ester-11-eico + 0.0001 cholesterol-ester-12,15,18,21-tetracosa + 0.0001 cholesterol-ester-13,16,19-doco + 0.0001 cholesterol-ester-13,16-docosa + 0.0001 cholesterol-ester-13-docose + 0.0001 cholesterol-ester-13-eicose + 0.0001 cholesterol-ester-13-octade + 0.0001 cholesterol-ester-15-tetra + 0.0041 cholesterol-ester-4,7,10,13,16,19-doco + 0.0001 cholesterol-ester-4,7,10,13,16-docosa + 0.0071 cholesterol-ester-5,8,11,14,17-eico + 0.0001 cholesterol-ester-5,8,11-eico + 0.0001 cholesterol-ester-5-tetra + 0.0001 cholesterol-ester-6,9,12,15,18,21-tetra + 0.0001 cholesterol-ester-6,9,12,15,18-tetraco + 0.0001 cholesterol-ester-6,9,12,15-octa + 0.0001 cholesterol-ester-6,9-octa + 0.0001 cholesterol-ester-7,10,13,16,19-docosa + 0.0001 cholesterol-ester-7,10,13,16-docosa + 0.0406 cholesterol-ester-7-hexa + 0.0001 cholesterol-ester-7-octade + 0.0001 cholesterol-ester-7-tetrade + 0.0001 cholesterol-ester-8,11,14,17-eico + 0.0001 cholesterol-ester-8,11-eico + 0.0001 cholesterol-ester-9,12,15,18,21-tetra + 0.0001 cholesterol-ester-9,12,15,18-tetraco + 0.0001 cholesterol-ester-9-eicose + 0.0001 cholesterol-ester-9-heptade + 0.0001 cholesterol-ester-9-octa + 0.0001 cholesterol-ester-9-tetrade + 0.0518 cholesterol-ester-arach + 0.0001 cholesterol-ester-cis-vac + 0.005 cholesterol-ester-dihomo-gamma + 0.0001 cholesterol-ester-docosa + 0.0001 cholesterol-ester-eico + 0.0001 cholesterol-ester-gamma-lin + 0.0001 cholesterol-ester-heneico + 0.0001 cholesterol-ester-hepta + 0.0001 cholesterol-ester-hexacosa + 0.0001 cholesterol-ester-hexecose + 0.0001 cholesterol-ester-laur + 0.5254 cholesterol-ester-lin + 0.0061 cholesterol-ester-linolen + 0.0081 cholesterol-ester-myrist + 0.0001 cholesterol-ester-nanode + 0.1958 cholesterol-ester-ol + 0.138 cholesterol-ester-palm + 0.0001 cholesterol-ester-palmn + 0.0001 cholesterol-ester-penta + 0.0132 cholesterol-ester-stea + 0.0001 cholesterol-ester-tetraco + 0.0001 cholesterol-ester-trico + 0.0001 cholesterol-ester-tridec  (lysosome)

16019. Steryl-ester acylhydrolase, EC 3.1.1.13
   cholesterol-ester-10,13,16,19-docosa + H2O => 10,13,16,19-docosatetraenoic acid + cholesterol + H+  (lysosome)
   Genes: LIPA

16020. Steryl-ester acylhydrolase, EC 3.1.1.13
   cholesterol-ester-10,13,16,19-docosa + H2O => 10,13,16,19-docosatetraenoic acid + cholesterol + H+  (lysosome)
   Genes: CEL

16021. cholesterol-ester pool formation and breakdown (reversible)
   0.0004 cholesterol-ester-10,13,16,19-docosa + 0.0004 cholesterol-ester-10,13,16-docosa + 0.0004 cholesterol-ester-10-hepta + 0.0004 cholesterol-ester-11,14,17-eico + 0.0004 cholesterol-ester-11,14-eicosa + 0.0004 cholesterol-ester-11-docose + 0.0004 cholesterol-ester-11-eico + 0.0004 cholesterol-ester-12,15,18,21-tetracosa + 0.0004 cholesterol-ester-13,16,19-doco + 0.0004 cholesterol-ester-13,16-docosa + 0.0004 cholesterol-ester-13-docose + 0.0004 cholesterol-ester-13-eicose + 0.0004 cholesterol-ester-13-octade + 0.0004 cholesterol-ester-15-tetra + 0.0278 cholesterol-ester-4,7,10,13,16,19-doco + 0.0038 cholesterol-ester-4,7,10,13,16-docosa + 0.0116 cholesterol-ester-5,8,11,14,17-eico + 0.0004 cholesterol-ester-5,8,11-eico + 0.0004 cholesterol-ester-5-tetra + 0.0004 cholesterol-ester-6,9,12,15,18,21-tetra + 0.0004 cholesterol-ester-6,9,12,15,18-tetraco + 0.0025 cholesterol-ester-6,9,12,15-octa + 0.0004 cholesterol-ester-6,9-octa + 0.0059 cholesterol-ester-7,10,13,16,19-docosa + 0.0014 cholesterol-ester-7,10,13,16-docosa + 0.0004 cholesterol-ester-7-hexa + 0.0004 cholesterol-ester-7-octade + 0.0004 cholesterol-ester-7-tetrade + 0.0115 cholesterol-ester-8,11,14,17-eico + 0.0004 cholesterol-ester-8,11-eico + 0.0004 cholesterol-ester-9,12,15,18,21-tetra + 0.0004 cholesterol-ester-9,12,15,18-tetraco + 0.0004 cholesterol-ester-9-eicose + 0.0004 cholesterol-ester-9-heptade + 0.0004 cholesterol-ester-9-octa + 0.0004 cholesterol-ester-9-tetrade + 0.1083 cholesterol-ester-arach + 0.025 cholesterol-ester-cis-vac + 0.0215 cholesterol-ester-dihomo-gamma + 0.0004 cholesterol-ester-docosa + 0.0004 cholesterol-ester-eico + 0.0029 cholesterol-ester-gamma-lin + 0.0004 cholesterol-ester-heneico + 0.0004 cholesterol-ester-hepta + 0.0004 cholesterol-ester-hexacosa + 0.0004 cholesterol-ester-hexecose + 0.0004 cholesterol-ester-laur + 0.1915 cholesterol-ester-lin + 0.0084 cholesterol-ester-linolen + 0.0133 cholesterol-ester-myrist + 0.0004 cholesterol-ester-nanode + 0.1545 cholesterol-ester-ol + 0.222 cholesterol-ester-palm + 0.0219 cholesterol-ester-palmn + 0.0004 cholesterol-ester-penta + 0.1498 cholesterol-ester-stea + 0.0004 cholesterol-ester-tetraco + 0.0004 cholesterol-ester-trico + 0.0004 cholesterol-ester-tridec => cholesterol-ester pool  (lysosome)

16022. cholesterol-ester pool formation and breakdown
   cholesterol-ester pool => 0.0004 cholesterol-ester-10,13,16,19-docosa + 0.0004 cholesterol-ester-10,13,16-docosa + 0.0004 cholesterol-ester-10-hepta + 0.0004 cholesterol-ester-11,14,17-eico + 0.0004 cholesterol-ester-11,14-eicosa + 0.0004 cholesterol-ester-11-docose + 0.0004 cholesterol-ester-11-eico + 0.0004 cholesterol-ester-12,15,18,21-tetracosa + 0.0004 cholesterol-ester-13,16,19-doco + 0.0004 cholesterol-ester-13,16-docosa + 0.0004 cholesterol-ester-13-docose + 0.0004 cholesterol-ester-13-eicose + 0.0004 cholesterol-ester-13-octade + 0.0004 cholesterol-ester-15-tetra + 0.0278 cholesterol-ester-4,7,10,13,16,19-doco + 0.0038 cholesterol-ester-4,7,10,13,16-docosa + 0.0116 cholesterol-ester-5,8,11,14,17-eico + 0.0004 cholesterol-ester-5,8,11-eico + 0.0004 cholesterol-ester-5-tetra + 0.0004 cholesterol-ester-6,9,12,15,18,21-tetra + 0.0004 cholesterol-ester-6,9,12,15,18-tetraco + 0.0025 cholesterol-ester-6,9,12,15-octa + 0.0004 cholesterol-ester-6,9-octa + 0.0059 cholesterol-ester-7,10,13,16,19-docosa + 0.0014 cholesterol-ester-7,10,13,16-docosa + 0.0004 cholesterol-ester-7-hexa + 0.0004 cholesterol-ester-7-octade + 0.0004 cholesterol-ester-7-tetrade + 0.0115 cholesterol-ester-8,11,14,17-eico + 0.0004 cholesterol-ester-8,11-eico + 0.0004 cholesterol-ester-9,12,15,18,21-tetra + 0.0004 cholesterol-ester-9,12,15,18-tetraco + 0.0004 cholesterol-ester-9-eicose + 0.0004 cholesterol-ester-9-heptade + 0.0004 cholesterol-ester-9-octa + 0.0004 cholesterol-ester-9-tetrade + 0.1083 cholesterol-ester-arach + 0.025 cholesterol-ester-cis-vac + 0.0215 cholesterol-ester-dihomo-gamma + 0.0004 cholesterol-ester-docosa + 0.0004 cholesterol-ester-eico + 0.0029 cholesterol-ester-gamma-lin + 0.0004 cholesterol-ester-heneico + 0.0004 cholesterol-ester-hepta + 0.0004 cholesterol-ester-hexacosa + 0.0004 cholesterol-ester-hexecose + 0.0004 cholesterol-ester-laur + 0.1915 cholesterol-ester-lin + 0.0084 cholesterol-ester-linolen + 0.0133 cholesterol-ester-myrist + 0.0004 cholesterol-ester-nanode + 0.1545 cholesterol-ester-ol + 0.222 cholesterol-ester-palm + 0.0219 cholesterol-ester-palmn + 0.0004 cholesterol-ester-penta + 0.1498 cholesterol-ester-stea + 0.0004 cholesterol-ester-tetraco + 0.0004 cholesterol-ester-trico + 0.0004 cholesterol-ester-tridec  (lysosome)

16023. Steryl-ester acylhydrolase, EC 3.1.1.13
   cholesterol-ester-10,13,16-docosa + H2O => 10,13,16-docosatriynoic acid + cholesterol + H+  (lysosome)
   Genes: LIPA

16024. Steryl-ester acylhydrolase, EC 3.1.1.13
   cholesterol-ester-10,13,16-docosa + H2O => 10,13,16-docosatriynoic acid + cholesterol + H+  (lysosome)
   Genes: CEL

16025. Steryl-ester acylhydrolase, EC 3.1.1.13
   cholesterol-ester-10-hepta + H2O => (10Z)-heptadecenoic acid + cholesterol + H+  (lysosome)
   Genes: LIPA

16026. Steryl-ester acylhydrolase, EC 3.1.1.13
   cholesterol-ester-10-hepta + H2O => (10Z)-heptadecenoic acid + cholesterol + H+  (lysosome)
   Genes: CEL

16027. Steryl-ester acylhydrolase, EC 3.1.1.13
   cholesterol-ester-11,14,17-eico + H2O => (11Z,14Z,17Z)-eicosatrienoic acid + cholesterol + H+  (lysosome)
   Genes: LIPA

16028. Steryl-ester acylhydrolase, EC 3.1.1.13
   cholesterol-ester-11,14,17-eico + H2O => (11Z,14Z,17Z)-eicosatrienoic acid + cholesterol + H+  (lysosome)
   Genes: CEL

16029. Steryl-ester acylhydrolase, EC 3.1.1.13
   cholesterol-ester-11,14-eicosa + H2O => (11Z,14Z)-eicosadienoic acid + cholesterol + H+  (lysosome)
   Genes: LIPA

16030. Steryl-ester acylhydrolase, EC 3.1.1.13
   cholesterol-ester-11,14-eicosa + H2O => (11Z,14Z)-eicosadienoic acid + cholesterol + H+  (lysosome)
   Genes: CEL

16031. Steryl-ester acylhydrolase, EC 3.1.1.13
   cholesterol-ester-11-docose + H2O => cholesterol + cis-cetoleic acid + H+  (lysosome)
   Genes: LIPA

16032. Steryl-ester acylhydrolase, EC 3.1.1.13
   cholesterol-ester-11-docose + H2O => cholesterol + cis-cetoleic acid + H+  (lysosome)
   Genes: CEL

16033. Steryl-ester acylhydrolase, EC 3.1.1.13
   cholesterol-ester-11-eico + H2O => cholesterol + cis-gondoic acid + H+  (lysosome)
   Genes: LIPA

16034. Steryl-ester acylhydrolase, EC 3.1.1.13
   cholesterol-ester-11-eico + H2O => cholesterol + cis-gondoic acid + H+  (lysosome)
   Genes: CEL

16035. Steryl-ester acylhydrolase, EC 3.1.1.13
   cholesterol-ester-12,15,18,21-tetracosa + H2O => 12,15,18,21-tetracosatetraenoic acid + cholesterol + H+  (lysosome)
   Genes: LIPA

16036. Steryl-ester acylhydrolase, EC 3.1.1.13
   cholesterol-ester-12,15,18,21-tetracosa + H2O => 12,15,18,21-tetracosatetraenoic acid + cholesterol + H+  (lysosome)
   Genes: CEL

16037. Steryl-ester acylhydrolase, EC 3.1.1.13
   cholesterol-ester-13,16,19-doco + H2O => 13,16,19-docosatrienoic acid + cholesterol + H+  (lysosome)
   Genes: LIPA

16038. Steryl-ester acylhydrolase, EC 3.1.1.13
   cholesterol-ester-13,16,19-doco + H2O => 13,16,19-docosatrienoic acid + cholesterol + H+  (lysosome)
   Genes: CEL

16039. Steryl-ester acylhydrolase, EC 3.1.1.13
   cholesterol-ester-13,16-docosa + H2O => (13Z,16Z)-docosadienoic acid + cholesterol + H+  (lysosome)
   Genes: LIPA

16040. Steryl-ester acylhydrolase, EC 3.1.1.13
   cholesterol-ester-13,16-docosa + H2O => (13Z,16Z)-docosadienoic acid + cholesterol + H+  (lysosome)
   Genes: CEL

16041. Steryl-ester acylhydrolase, EC 3.1.1.13
   cholesterol-ester-13-docose + H2O => cholesterol + cis-erucic acid + H+  (lysosome)
   Genes: LIPA

16042. Steryl-ester acylhydrolase, EC 3.1.1.13
   cholesterol-ester-13-docose + H2O => cholesterol + cis-erucic acid + H+  (lysosome)
   Genes: CEL

16043. Steryl-ester acylhydrolase, EC 3.1.1.13
   cholesterol-ester-13-eicose + H2O => (13Z)-eicosenoic acid + cholesterol + H+  (lysosome)
   Genes: LIPA

16044. Steryl-ester acylhydrolase, EC 3.1.1.13
   cholesterol-ester-13-eicose + H2O => (13Z)-eicosenoic acid + cholesterol + H+  (lysosome)
   Genes: CEL

16045. Steryl-ester acylhydrolase, EC 3.1.1.13
   cholesterol-ester-13-octade + H2O => (13Z)-octadecenoic acid + cholesterol + H+  (lysosome)
   Genes: LIPA

16046. Steryl-ester acylhydrolase, EC 3.1.1.13
   cholesterol-ester-13-octade + H2O => (13Z)-octadecenoic acid + cholesterol + H+  (lysosome)
   Genes: CEL

16047. Steryl-ester acylhydrolase, EC 3.1.1.13
   cholesterol-ester-15-tetra + H2O => cholesterol + H+ + nervonic acid  (lysosome)
   Genes: LIPA

16048. Steryl-ester acylhydrolase, EC 3.1.1.13
   cholesterol-ester-15-tetra + H2O => cholesterol + H+ + nervonic acid  (lysosome)
   Genes: CEL

16049. Steryl-ester acylhydrolase, EC 3.1.1.13
   cholesterol-ester-4,7,10,13,16,19-doco + H2O => cholesterol + DHA + H+  (lysosome)
   Genes: LIPA

16050. Steryl-ester acylhydrolase, EC 3.1.1.13
   cholesterol-ester-4,7,10,13,16,19-doco + H2O => cholesterol + DHA + H+  (lysosome)
   Genes: CEL

16051. Steryl-ester acylhydrolase, EC 3.1.1.13
   cholesterol-ester-4,7,10,13,16-docosa + H2O => (4Z,7Z,10Z,13Z,16Z)-DPA + cholesterol + H+  (lysosome)
   Genes: LIPA

16052. Steryl-ester acylhydrolase, EC 3.1.1.13
   cholesterol-ester-4,7,10,13,16-docosa + H2O => (4Z,7Z,10Z,13Z,16Z)-DPA + cholesterol + H+  (lysosome)
   Genes: CEL

16053. Steryl-ester acylhydrolase, EC 3.1.1.13
   cholesterol-ester-5,8,11,14,17-eico + H2O => cholesterol + EPA + H+  (lysosome)
   Genes: LIPA

16054. Steryl-ester acylhydrolase, EC 3.1.1.13
   cholesterol-ester-5,8,11,14,17-eico + H2O => cholesterol + EPA + H+  (lysosome)
   Genes: CEL

16055. Steryl-ester acylhydrolase, EC 3.1.1.13
   cholesterol-ester-5,8,11-eico + H2O => cholesterol + H+ + mead acid  (lysosome)
   Genes: LIPA

16056. Steryl-ester acylhydrolase, EC 3.1.1.13
   cholesterol-ester-5,8,11-eico + H2O => cholesterol + H+ + mead acid  (lysosome)
   Genes: CEL

16057. Steryl-ester acylhydrolase, EC 3.1.1.13
   cholesterol-ester-5-tetra + H2O => cholesterol + H+ + physeteric acid  (lysosome)
   Genes: LIPA

16058. Steryl-ester acylhydrolase, EC 3.1.1.13
   cholesterol-ester-5-tetra + H2O => cholesterol + H+ + physeteric acid  (lysosome)
   Genes: CEL

16059. Steryl-ester acylhydrolase, EC 3.1.1.13
   cholesterol-ester-6,9,12,15,18,21-tetra + H2O => (6Z,9Z,12Z,15Z,18Z,21Z)-THA + cholesterol + H+  (lysosome)
   Genes: LIPA

16060. Steryl-ester acylhydrolase, EC 3.1.1.13
   cholesterol-ester-6,9,12,15,18,21-tetra + H2O => (6Z,9Z,12Z,15Z,18Z,21Z)-THA + cholesterol + H+  (lysosome)
   Genes: CEL

16061. Steryl-ester acylhydrolase, EC 3.1.1.13
   cholesterol-ester-6,9,12,15,18-tetraco + H2O => (6Z,9Z,12Z,15Z,18Z)-TPA + cholesterol + H+  (lysosome)
   Genes: LIPA

16062. Steryl-ester acylhydrolase, EC 3.1.1.13
   cholesterol-ester-6,9,12,15,18-tetraco + H2O => (6Z,9Z,12Z,15Z,18Z)-TPA + cholesterol + H+  (lysosome)
   Genes: CEL

16063. Steryl-ester acylhydrolase, EC 3.1.1.13
   cholesterol-ester-6,9,12,15-octa + H2O => cholesterol + H+ + stearidonic acid  (lysosome)
   Genes: LIPA

16064. Steryl-ester acylhydrolase, EC 3.1.1.13
   cholesterol-ester-6,9,12,15-octa + H2O => cholesterol + H+ + stearidonic acid  (lysosome)
   Genes: CEL

16065. Steryl-ester acylhydrolase, EC 3.1.1.13
   cholesterol-ester-6,9-octa + H2O => (6Z,9Z)-octadecadienoic acid + cholesterol + H+  (lysosome)
   Genes: LIPA

16066. Steryl-ester acylhydrolase, EC 3.1.1.13
   cholesterol-ester-6,9-octa + H2O => (6Z,9Z)-octadecadienoic acid + cholesterol + H+  (lysosome)
   Genes: CEL

16067. Steryl-ester acylhydrolase, EC 3.1.1.13
   cholesterol-ester-7,10,13,16,19-docosa + H2O => cholesterol + DPA + H+  (lysosome)
   Genes: LIPA

16068. Steryl-ester acylhydrolase, EC 3.1.1.13
   cholesterol-ester-7,10,13,16,19-docosa + H2O => cholesterol + DPA + H+  (lysosome)
   Genes: CEL

16069. Steryl-ester acylhydrolase, EC 3.1.1.13
   cholesterol-ester-7,10,13,16-docosa + H2O => adrenic acid + cholesterol + H+  (lysosome)
   Genes: LIPA

16070. Steryl-ester acylhydrolase, EC 3.1.1.13
   cholesterol-ester-7,10,13,16-docosa + H2O => adrenic acid + cholesterol + H+  (lysosome)
   Genes: CEL

16071. Steryl-ester acylhydrolase, EC 3.1.1.13
   cholesterol-ester-7-hexa + H2O => 7-palmitoleic acid + cholesterol + H+  (lysosome)
   Genes: LIPA

16072. Steryl-ester acylhydrolase, EC 3.1.1.13
   cholesterol-ester-7-hexa + H2O => 7-palmitoleic acid + cholesterol + H+  (lysosome)
   Genes: CEL

16073. Tyrosinase, EC 1.14.18.1
   hordenine + O2 => H2O + N,N-dimethyldopaminequinone  (Golgi apparatus)
   Genes: TYR

16074. Tyrosinase, EC 1.14.18.1
   hordenine + O2 => H2O + N,N-dimethyldopaminequinone  (lysosome)
   Genes: TYR

16075. (S)-Methylmalonate semialdehyde:oxygen oxidoreductase, EC 1.2.3.1
   2-methyl-3-oxopropanoate + H2O + O2 => H+ + H2O2 + methylmalonate  (cytosol)
   Genes: AOX1

16076. Phospholipase D, EC 3.1.4.4
   H2O + PS-LD pool => H+ + phosphatidate-LD-PS pool + serine  (Golgi apparatus)
   Genes: PLD1

16077. Phospholipase D, EC 3.1.4.4
   H2O + PS-LD pool => H+ + phosphatidate-LD-PS pool + serine  (endoplasmic reticulum)
   Genes: PLD1

16078. Leukotriene-B4 20-Monooxygenase, EC 1.14.13.30
   10,11-dihydro-12-epi-LTB4 + H+ + NADPH + O2 => 20-OH-10,11-dihydro-LTB4 + H2O + NADP+  (endoplasmic reticulum)
   Genes: CYP4F22

16079. Leukotriene-B4 20-Monooxygenase, EC 1.14.13.30
   10,11-dihydro-12-epi-LTB4 + H+ + NADPH + O2 => 20-OH-10,11-dihydro-LTB4 + H2O + NADP+  (endoplasmic reticulum)
   Genes: CYP4F2

16080. Leukotriene-B4 20-Monooxygenase, EC 1.14.13.30
   10,11-dihydro-12-epi-LTB4 + H+ + NADPH + O2 => 20-OH-10,11-dihydro-LTB4 + H2O + NADP+  (endoplasmic reticulum)
   Genes: CYP4F3

16081. sarcosine:oxygen oxidoreductase (demethylating), EC 1.5.3.1, 1.5.99.1
   FAD + H2O + sarcosine => FADH2 + formaldehyde + glycine  (peroxisome)
   Genes: SARDH

16082. MAR01845, EC 6.2.1.-, 2.3.1.65
   ATP + glycine + lithocholate => AMP + glycolithocholate + H+ + PPi  (peroxisome)
   Genes: BAAT

16083. glycine:oxygen oxidoreductase (deaminating), EC 1.4.3.3
   FAD + glycine + H2O => FADH2 + glyoxalate + H+ + NH3  (peroxisome)
   Genes: DAO

16084. L-Alanine:glyoxylate aminotransferase, EC 2.6.1.44
   alanine + glyoxalate => glycine + pyruvate  (peroxisome)
   Genes: AGXT

16085. (S)-Lactate:NAD+ oxidoreductase, EC 1.1.1.27
   H+ + NADH + pyruvate => L-lactate + NAD+  (peroxisome)
   Genes: LDHB

16086. (S)-Lactate:NAD+ oxidoreductase (reversible), EC 1.1.1.27
   L-lactate + NAD+ => H+ + NADH + pyruvate  (peroxisome)
   Genes: LDHB

16087. (S)-Lactate:NAD+ oxidoreductase, EC 1.1.1.27
   H+ + NADH + pyruvate => L-lactate + NAD+  (peroxisome)
   Genes: LDHA

16088. (S)-Lactate:NAD+ oxidoreductase (reversible), EC 1.1.1.27
   L-lactate + NAD+ => H+ + NADH + pyruvate  (peroxisome)
   Genes: LDHA

16089. L-Serine:pyruvate aminotransferase, EC 2.6.1.51
   pyruvate + serine => alanine + hydroxypyruvate  (peroxisome)
   Genes: AGXT

16090. Glyoxylate:oxygen oxidoreductase, EC 1.1.3.15
   FAD + glyoxalate + H2O => FADH2 + H+ + oxalate  (peroxisome)
   Genes: HAO1

16091. Glyoxylate:oxygen oxidoreductase, EC 1.1.3.15
   FAD + glyoxalate + H2O => FADH2 + H+ + oxalate  (peroxisome)
   Genes: HAO2

16092. sarcosine:oxygen oxidoreductase (demethylating), EC 1.5.3.1, 1.5.99.1
   FAD + H2O + sarcosine => FADH2 + formaldehyde + glycine  (peroxisome)
   Genes: PIPOX

16093. aminoacetone:oxygen oxidoreductase(deaminating), EC 1.4.3.21
   aminoacetone + H2O + O2 => H+ + H2O2 + methylglyoxal + NH3  (cytosol)
   Genes: AOC3

16094. Long-Chain-Fatty-Acid- Coenzyme A Ligase, EC 6.2.1.3
   10,11-dihydro-12-epi-LTB4 + ATP + CoA => 10,11-dihydro-LTB4-CoA + AMP + PPi  (endoplasmic reticulum)
   Genes: ACSL4

16095. Long-Chain-Fatty-Acid- Coenzyme A Ligase, EC 6.2.1.3
   10,11-dihydro-12-epi-LTB4 + ATP + CoA => 10,11-dihydro-LTB4-CoA + AMP + PPi  (endoplasmic reticulum)
   Genes: ACSL3

16096. Long-Chain-Fatty-Acid- Coenzyme A Ligase, EC 6.2.1.3
   10,11-dihydro-12-epi-LTB4 + ATP + CoA => 10,11-dihydro-LTB4-CoA + AMP + PPi  (endoplasmic reticulum)
   Genes: SLC27A2

16097. Long-Chain-Fatty-Acid- Coenzyme A Ligase, EC 6.2.1.3
   10,11-dihydro-12-epi-LTB4 + ATP + CoA => 10,11-dihydro-LTB4-CoA + AMP + PPi  (endoplasmic reticulum)
   Genes: ACSL1

16098. Long-Chain-Fatty-Acid- Coenzyme A Ligase, EC 6.2.1.3
   10,11-dihydro-12-epi-LTB4 + ATP + CoA => 10,11-dihydro-LTB4-CoA + AMP + PPi  (endoplasmic reticulum)
   Genes: ACSL6

16099. Long-Chain-Fatty-Acid- Coenzyme A Ligase, EC 6.2.1.3
   10,11-dihydro-12-epi-LTB4 + ATP + CoA => 10,11-dihydro-LTB4-CoA + AMP + PPi  (endoplasmic reticulum)
   Genes: ACSL5

16100. Carbon-dioxide:ammonia ligase (ADP-forming,carbamate-phosphorylating), EC 6.3.4.16
   2 ATP + CO2 + H2O + NH3 => 2 ADP + carbamoyl-phosphate + 2 H+ + Pi  (mitochondria)
   Genes: CPS1

16101. S-Adenosyl-L-homocysteine hydrolase, EC 3.3.1.1
   H2O + SAH => adenosine + homocysteine  (cytosol)
   Genes: AHCY

16102. (reversible), EC 3.1.1.2
   H+ + homocysteine => H2O + homocysteine-thiolactone  (cytosol)
   Genes: PON1

16103. MAR03920_EXP_1, EC 3.1.1.2
   H2O + homocysteine-thiolactone => H+ + homocysteine  (cytosol)
   Genes: PON1

16104. (reversible), EC 3.1.1.2
   H+ + homocysteine => H2O + homocysteine-thiolactone  (cytosol)
   Genes: PON3

16105. MAR03920_EXP_2, EC 3.1.1.2
   H2O + homocysteine-thiolactone => H+ + homocysteine  (cytosol)
   Genes: PON3

16106. (reversible), EC 3.1.1.2
   H+ + homocysteine => H2O + homocysteine-thiolactone  (cytosol)
   Genes: PON2

16107. MAR03920_EXP_3, EC 3.1.1.2
   H2O + homocysteine-thiolactone => H+ + homocysteine  (cytosol)
   Genes: PON2

16108. S-Adenosyl-L-homocysteine hydrolase, EC 3.3.1.1
   H2O + SAH => adenosine + homocysteine  (cytosol)
   Genes: AHCYL2

16109. Leukotriene-B4 20-Monooxygenase, EC 1.14.13.30
   5(S)-HETE + H+ + NADPH + O2 => 20-hydroxy-5S-HETE + H2O + NADP+  (endoplasmic reticulum)
   Genes: CYP4F22

16110. Leukotriene-B4 20-Monooxygenase, EC 1.14.13.30
   5(S)-HETE + H+ + NADPH + O2 => 20-hydroxy-5S-HETE + H2O + NADP+  (endoplasmic reticulum)
   Genes: CYP4F2

16111. Leukotriene-B4 20-Monooxygenase, EC 1.14.13.30
   5(S)-HETE + H+ + NADPH + O2 => 20-hydroxy-5S-HETE + H2O + NADP+  (endoplasmic reticulum)
   Genes: CYP4F3

16112. Arachidonate 5-Lipoxygenase, EC 1.13.11.34
   2 5(S)-HETE + O2 => 2 5,15-DiHETE  (nucleus)
   Genes: ALOX5

16113. Arachidonate 5-Lipoxygenase, EC 1.13.11.34
   (18R)-HEPE + O2 => 5,6-epoxy,(18R)-HEPE + H2O  (nucleus)
   Genes: ALOX5

16114. ethanol:NAD+ oxidoreductase, EC 1.1.1.1, 1.1.1.71
   ethanol + NAD+ => acetaldehyde + H+ + NADH  (cytosol)
   Genes: ADHFE1

16115. ethanol:NAD+ oxidoreductase, EC 1.1.1.1, 1.1.1.71
   ethanol + NAD+ => acetaldehyde + H+ + NADH  (cytosol)
   Genes: ADH6

16116. ethanol:NAD+ oxidoreductase, EC 1.1.1.1, 1.1.1.71
   ethanol + NAD+ => acetaldehyde + H+ + NADH  (cytosol)
   Genes: PTGR3

16117. ethanol:NAD+ oxidoreductase, EC 1.1.1.1, 1.1.1.71
   ethanol + NAD+ => acetaldehyde + H+ + NADH  (cytosol)
   Genes: ADH1A

16118. ethanol:NAD+ oxidoreductase, EC 1.1.1.1, 1.1.1.71
   ethanol + NAD+ => acetaldehyde + H+ + NADH  (cytosol)
   Genes: ADH7

16119. ethanol:NAD+ oxidoreductase, EC 1.1.1.1, 1.1.1.71
   ethanol + NAD+ => acetaldehyde + H+ + NADH  (cytosol)
   Genes: ADH1B

16120. ethanol:NAD+ oxidoreductase, EC 1.1.1.1, 1.1.1.71
   ethanol + NAD+ => acetaldehyde + H+ + NADH  (cytosol)
   Genes: ADH5

16121. ethanol:NAD+ oxidoreductase, EC 1.1.1.1, 1.1.1.71
   ethanol + NAD+ => acetaldehyde + H+ + NADH  (cytosol)
   Genes: ADH4

16122. ethanol:NAD+ oxidoreductase, EC 1.1.1.1, 1.1.1.71
   ethanol + NAD+ => acetaldehyde + H+ + NADH  (cytosol)
   Genes: ADH1C

16123. Arachidonate 5-Lipoxygenase, EC 1.13.11.34
   2 12(S)-HETE + O2 => 2 leukotriene B4  (nucleus)
   Genes: ALOX5

16124. Ethanol:NADP+ oxidoreductase, EC 1.1.1.2
   ethanol + NADP+ => acetaldehyde + H+ + NADPH  (cytosol)
   Genes: AKR1A1

16125. Arachidonate 12-Lipoxygenase, EC 1.13.11.31
   2 5(S)-HETE + O2 => 2 leukotriene B4  (nucleus)

16126. carbonate hydro-lyase (carbon-dioxide-forming), EC 4.2.1.1
   CO2 + H2O => H+ + HCO3-  (cytosol)
   Genes: CA2

16127. carbonate hydro-lyase (carbon-dioxide-forming) (reversible), EC 4.2.1.1
   H+ + HCO3- => CO2 + H2O  (cytosol)
   Genes: CA2

16128. carbonate hydro-lyase (carbon-dioxide-forming) (reversible), EC 4.2.1.1
   H+ + HCO3- => CO2 + H2O  (cytosol)
   Genes: CA1

16129. carbonate hydro-lyase (carbon-dioxide-forming) (reversible), EC 4.2.1.1
   H+ + HCO3- => CO2 + H2O  (cytosol)
   Genes: CA3

16130. carbonate hydro-lyase (carbon-dioxide-forming) (reversible), EC 4.2.1.1
   H+ + HCO3- => CO2 + H2O  (cytosol)
   Genes: CA7

16131. carbonate hydro-lyase (carbon-dioxide-forming) (reversible), EC 4.2.1.1
   H+ + HCO3- => CO2 + H2O  (cytosol)
   Genes: CA13